A KEGG organism pathway
Organism: Klebsiella quasivariicola (Prokaryotes > Bacteria > Enterobacteria > Klebsiella)
The steps and any description are KEGG's general ones. This genome's genes are matched to them by orthology.
Only part of this genome's gene assignments is listed here. (part 2 of 2)

[Further reactions]
  L-Tyrosine <=> 3-(4-Hydroxyphenyl)pyruvate. L-Tyrosine + 2-Oxoglutarate <=> 3-(4-Hydroxyphenyl)pyruvate + L-Glutamate (R00734, EC 2.6.1.1, 2.6.1.57, 2.6.1.9). Catalysed by aspartate aminotransferase: B8P98_18470; histidinol-phosphate aminotransferase: B8P98_09450; aromatic-amino-acid transaminase: B8P98_26015.
  Coniferyl alcohol <=> Guaiacyl lignin (R02596, EC 1.11.1.21). Catalysed by catalase-peroxidase: katG.
  4-Coumaryl alcohol <=> p-Hydroxyphenyl lignin (R04007, EC 1.11.1.21). Catalysed by catalase-peroxidase: katG.
  Menaquinone <=> Menaquinol. Menaquinone + H+ + NADH <=> Menaquinol + NAD+ (R02964, EC 1.6.5.2). Catalysed by NAD(P)H dehydrogenase (quinone): wrbA (B8P98_18115).
  2,3-Dihydroxybenzoate <=> Enterochelin. 6 ATP + 3 2,3-Dihydroxybenzoate + 3 L-Serine <=> Enterochelin + 6 AMP + 6 Diphosphate (R07644, EC 6.3.2.14). Catalysed by 2,3-dihydroxybenzoate---[aryl-carrier protein] ligase: entE (B8P98_20625); L-serine---[L-seryl-carrier protein] ligase: entF (B8P98_20660).
  Phylloquinol <=> Phylloquinone. Phylloquinone + NADH + H+ <=> Phylloquinol + NAD+ (R03816, EC 1.6.5.2). Catalysed by NAD(P)H dehydrogenase (quinone): wrbA.
  (S)-2-Acetolactate <=> (R)-Acetoin. (S)-2-Acetolactate <=> (R)-Acetoin + CO2 (R02948, EC 4.1.1.5). Catalysed by acetolactate decarboxylase: budA (B8P98_12115).
  Diacetyl <=> (S)-Acetoin. Diacetyl + NADH + H+ <=> (S)-Acetoin + NAD+ (R09078, EC 1.1.1.304). Catalysed by meso-butanediol dehydrogenase / (S,S)-butanediol dehydrogenase / diacetyl reductase: B8P98_12105.
  L-Valine <=> 3-Methyl-2-oxobutanoic acid. L-Valine + Pyruvate <=> 3-Methyl-2-oxobutanoic acid + L-Alanine (R01215, EC 2.6.1.66). Catalysed by alanine-synthesizing transaminase: B8P98_08365.
  2-Oxoglutarate <=> Succinyl-CoA. 2-Oxoglutarate + CoA + NAD+ <=> Succinyl-CoA + CO2 + NADH + H+ (R08549, EC 1.2.1.105). Catalysed by 2-oxoglutarate dehydrogenase E1 component: sucA (B8P98_19980); dihydrolipoyl dehydrogenase: lpdA; 2-oxoglutarate dehydrogenase E2 component (dihydrolipoamide succinyltransferase): B8P98_19975.
  L-Glutamate <=> 2-Oxoglutarate. 2 L-Glutamate + NADP+ <=> L-Glutamine + 2-Oxoglutarate + NADPH + H+ (R00114, EC 1.4.1.13). Catalysed by glutamate synthase (NADPH) large chain: B8P98_02575; glutamate synthase (NADPH) small chain: B8P98_02570.
  N-Acetyl-L-glutamate <=> N-Acetyl-L-glutamate 5-phosphate. ATP + N-Acetyl-L-glutamate <=> ADP + N-Acetyl-L-glutamate 5-phosphate (R02649, EC 2.7.2.8). Catalysed by acetylglutamate kinase: argB (B8P98_27095).
  L-Glutamate + L-Aspartate 4-semialdehyde <=> 2-Oxoglutarate + L-2,4-Diaminobutanoate (R06977, EC 2.6.1.76). Catalysed by diaminobutyrate-2-oxoglutarate transaminase: B8P98_13540.
  Uroporphyrinogen I <=> Coproporphyrinogen I. Uroporphyrinogen I <=> Coproporphyrinogen I + 4 CO2 (R04972, EC 4.1.1.37). Catalysed by uroporphyrinogen decarboxylase: B8P98_26330.
  Heme <=> Heme O. Heme + H2O + trans,trans-Farnesyl diphosphate <=> Heme O + Diphosphate (R07411, EC 2.5.1.141). Catalysed by heme o synthase: B8P98_21615.
  3-Phospho-D-glycerate <=> 3-Phospho-D-glyceroyl phosphate. ATP + 3-Phospho-D-glycerate <=> ADP + 3-Phospho-D-glyceroyl phosphate (R01512, EC 2.7.2.3). Catalysed by phosphoglycerate kinase: pgk (B8P98_04015).
  3-Phospho-D-glycerate <=> 3-Phosphonooxypyruvate. 3-Phospho-D-glycerate + NAD+ <=> 3-Phosphonooxypyruvate + NADH + H+ (R01513, EC 1.1.1.95). Catalysed by D-3-phosphoglycerate dehydrogenase / 2-oxoglutarate reductase: B8P98_22280, B8P98_26935.
  L-Serine <=> Pyruvate. L-Serine <=> Pyruvate + Ammonia (R00220, EC 4.3.1.17, 4.3.1.19). Catalysed by L-serine dehydratase: B8P98_05385; threonine dehydratase: ilvA (B8P98_26965).
  L-Serine <=> O-Phospho-L-serine. O-Phospho-L-serine + H2O <=> L-Serine + Orthophosphate (R00582, EC 3.1.3.3). Catalysed by phosphoserine phosphatase: serB (B8P98_23890).
  O-Phospho-L-serine <=> 3-Phosphonooxypyruvate. O-Phospho-L-serine + 2-Oxoglutarate <=> 3-Phosphonooxypyruvate + L-Glutamate (R04173, EC 2.6.1.52). Catalysed by phosphoserine aminotransferase: B8P98_18585.
  2-(2'-Methylthio)ethylmalic acid <=> 3-(2'-Methylthio)ethylmalic acid (R08620, EC 4.2.1.170). Catalysed by 3-isopropylmalate/(R)-2-methylmalate dehydratase large subunit: leuC.
  D-Glycerate <=> 2-Phospho-D-glycerate. D-Glycerate + ATP <=> 2-Phospho-D-glycerate + ADP (R08572, EC 2.7.1.165). Catalysed by glycerate 2-kinase: B8P98_03110, B8P98_05440; glycerate 2-kinase: B8P98_16060.
  2-Phospho-D-glycerate <=> 3-Phospho-D-glycerate (R01518, EC 5.4.2.11). Catalysed by 2,3-bisphosphoglycerate-dependent phosphoglycerate mutase: gpmA (B8P98_19830); 2,3-bisphosphoglycerate-dependent phosphoglycerate mutase: B8P98_23850.
  Ammonia <=> L-Glutamine. L-Glutamine + H2O <=> L-Glutamate + Ammonia (R00256, EC 3.5.1.2, 6.3.5.5). Catalysed by glutaminase: B8P98_14270; carbamoyl-phosphate synthase large subunit: carB; carbamoyl-phosphate synthase small subunit: B8P98_23590.
  L-Proline <=> (S)-1-Pyrroline-5-carboxylate. L-Proline + Quinone <=> (S)-1-Pyrroline-5-carboxylate + Hydroquinone (R01253, EC 1.5.5.2). Catalysed by RHH-type transcriptional regulator, proline utilization regulon repressor / proline dehydrogenase / delta 1-pyrroline-5-carboxylate dehydrogenase: putA (B8P98_18035).
  ATP + Glycerol <=> ADP + sn-Glycerol 3-phosphate (R00847, EC 2.7.1.30). Catalysed by glycerol kinase: glpK (B8P98_00515).
  Links Glycerol and Glycerone. Glycerol + NAD+ <=> Glycerone + NADH + H+ (R01034, EC 1.1.1.6). Catalysed by glycerol dehydrogenase: gldA (B8P98_03340), gldA (B8P98_27130).
  ATP + Glycerone <=> ADP + Glycerone phosphate (R01011, EC 2.7.1.29). Catalysed by glycerone kinase: dhaK (B8P98_03305).
  Phosphatidate <=> CDP-diacylglycerol. CDP-diacylglycerol + H2O <=> CMP + Phosphatidate (R01797, EC 3.6.1.26). Catalysed by CDP-diacylglycerol pyrophosphatase: B8P98_00540.
  CDP-diacylglycerol <=> Phosphatidylserine. CDP-diacylglycerol + L-Serine <=> CMP + Phosphatidylserine (R01800, EC 2.7.8.8). Catalysed by CDP-diacylglycerol---serine O-phosphatidyltransferase: pssA (B8P98_06845).
  Phosphatidylserine <=> Phosphatidylethanolamine. Phosphatidylserine <=> Phosphatidylethanolamine + CO2 (R02055, EC 4.1.1.65). Catalysed by phosphatidylserine decarboxylase: psd (B8P98_25395).
  1,2-Diacyl-sn-glycerol <=> Phosphatidate. ATP + 1,2-Diacyl-sn-glycerol <=> ADP + Phosphatidate (R02240, EC 2.7.1.107). Catalysed by diacylglycerol kinase (ATP): B8P98_26070.
  ADP <=> ATP. ATP + NDP <=> ADP + Nucleoside triphosphate (R00331, EC 2.7.4.6). Catalysed by nucleoside-diphosphate kinase: B8P98_07175.
  L-Glutamate 5-semialdehyde <=> L-Glutamyl 5-phosphate. L-Glutamate 5-semialdehyde + Orthophosphate + NADP+ <=> L-Glutamyl 5-phosphate + NADPH + H+ (R03313, EC 1.2.1.41). Catalysed by glutamate-5-semialdehyde dehydrogenase: proA (B8P98_22200).
  L-Ornithine <=> Putrescine. L-Ornithine <=> Putrescine + CO2 (R00670, EC 4.1.1.17). Catalysed by ornithine decarboxylase: B8P98_03855.
  N-Methylputrescine <=> 1-Methylpyrrolinium. N-Methylputrescine + Oxygen + H+ <=> 1-Methylpyrrolinium + Hydrogen peroxide + Ammonia (R04027, EC 1.4.3.21). Catalysed by primary-amine oxidase: B8P98_15285.
  S-Adenosylmethioninamine + Putrescine <=> Spermidine. S-Adenosylmethioninamine + Putrescine <=> 5'-Methylthioadenosine + Spermidine (R01920, EC 2.5.1.16). Catalysed by spermidine synthase: B8P98_23090.
  sn-Glycerol 3-phosphate <=> Glycerone phosphate. sn-Glycerol 3-phosphate + FAD <=> Glycerone phosphate + FADH2 (R00848, EC 1.1.5.3). Catalysed by glycerol-3-phosphate dehydrogenase subunit C: glpC (B8P98_08535).
  sn-Glycerol 3-phosphate <=> 1-Acyl-sn-glycerol 3-phosphate. sn-Glycerol 3-phosphate + Acyl-CoA <=> 1-Acyl-sn-glycerol 3-phosphate + CoA (R00851, EC 2.3.1.15). Catalysed by glycerol-3-phosphate O-acyltransferase: B8P98_26075.
  2-Polyprenyl-6-methoxy-1,4-benzoquinone <=> 2-Polyprenyl-3-methyl-6-methoxy-1,4-benzoquinone. 2-Polyprenyl-6-methoxy-1,4-benzoquinone + S-Adenosyl-L-methionine <=> 2-Polyprenyl-3-methyl-6-methoxy-1,4-benzoquinone + S-Adenosyl-L-homocysteine (R08774). Catalysed by demethylmenaquinone methyltransferase / 2-methoxy-6-polyprenyl-1,4-benzoquinol methylase: B8P98_26605.
  2-Polyprenyl-3-methyl-6-methoxy-1,4-benzoquinone <=> 2-Polyprenyl-3-methyl-5-hydroxy-6-methoxy-1,4-benzoquinone. 2-Polyprenyl-3-methyl-6-methoxy-1,4-benzoquinone + Reduced acceptor + Oxygen <=> 2-Polyprenyl-3-methyl-5-hydroxy-6-methoxy-1,4-benzoquinone + Acceptor + H2O (R08775, EC 1.14.13.-). Catalysed by 3-demethoxyubiquinol 3-hydroxylase: ubiF.
  D-Fructose 6-phosphate <=> D-Fructose 1,6-bisphosphate. ATP + D-Fructose 6-phosphate <=> ADP + D-Fructose 1,6-bisphosphate (R00756, EC 2.7.1.11). Catalysed by 6-phosphofructokinase 1: pfkA (B8P98_27210), B8P98_27375; 6-phosphofructokinase 2: B8P98_11485.
  D-Fructose 1,6-bisphosphate <=> Glycerone phosphate + D-Glyceraldehyde 3-phosphate (R01068, EC 4.1.2.13). Catalysed by fructose-bisphosphate aldolase, class II: B8P98_04020, fba (B8P98_21820), B8P98_27360; fructose-bisphosphate aldolase, class I: B8P98_09145.
  D-Glyceraldehyde 3-phosphate <=> Glycerone phosphate (R01015, EC 5.3.1.1). Catalysed by triosephosphate isomerase (TIM): B8P98_00550.
  D-Glyceraldehyde 3-phosphate <=> 3-Phospho-D-glyceroyl phosphate. D-Glyceraldehyde 3-phosphate + Orthophosphate + NAD+ <=> 3-Phospho-D-glyceroyl phosphate + NADH + H+ (R01061, EC 1.2.1.12). Catalysed by glyceraldehyde 3-phosphate dehydrogenase (phosphorylating): gap (B8P98_13945), gap (B8P98_15085), gap (B8P98_16355).
  D-Glyceraldehyde 3-phosphate + D-Fructose 6-phosphate <=> D-Erythrose 4-phosphate + D-Xylulose 5-phosphate. D-Fructose 6-phosphate + D-Glyceraldehyde 3-phosphate <=> D-Erythrose 4-phosphate + D-Xylulose 5-phosphate (R01067, EC 2.2.1.1). Catalysed by transketolase: tkt (B8P98_04335), tkt (B8P98_07445), B8P98_20725.
  D-Glyceraldehyde 3-phosphate + Sedoheptulose 7-phosphate <=> D-Xylulose 5-phosphate + D-Ribose 5-phosphate. Sedoheptulose 7-phosphate + D-Glyceraldehyde 3-phosphate <=> D-Ribose 5-phosphate + D-Xylulose 5-phosphate (R01641, EC 2.2.1.1). Catalysed by transketolase: tkt, B8P98_20725.
  D-Ribose 5-phosphate <=> 5-Phospho-alpha-D-ribose 1-diphosphate. ATP + D-Ribose 5-phosphate <=> AMP + 5-Phospho-alpha-D-ribose 1-diphosphate (R01049, EC 2.7.6.1). Catalysed by ribose-phosphate pyrophosphokinase: B8P98_11185.
  D-Ribose 5-phosphate <=> D-Ribulose 5-phosphate (R01056, EC 5.3.1.6). Catalysed by ribose 5-phosphate isomerase B: rpiB (B8P98_17605).
  D-Fructose 6-phosphate <=> D-Fructose 1,6-bisphosphate. D-Fructose 1,6-bisphosphate + H2O <=> D-Fructose 6-phosphate + Orthophosphate (R00762, EC 3.1.3.11). Catalysed by fructose-1,6-bisphosphatase II: glpX (B8P98_00570); fructose-1,6-bisphosphatase I: B8P98_24965.
  L-2-Aminoadipate <=> 2-Oxoadipate. L-2-Aminoadipate + 2-Oxoglutarate <=> 2-Oxoadipate + L-Glutamate (R01939, EC 2.6.1.39). Catalysed by 2-aminoadipate transaminase: B8P98_03735.
  2-Oxoadipate <=> Glutaryl-CoA. 2-Oxoadipate + CoA + NAD+ <=> Glutaryl-CoA + CO2 + NADH + H+ (R01933, EC 1.2.1.-). Catalysed by dihydrolipoyl dehydrogenase: lpdA; 2-oxoglutarate dehydrogenase E2 component (dihydrolipoamide succinyltransferase): B8P98_19975.
  Indole <=> L-Tryptophan. L-Serine + Indole <=> L-Tryptophan + H2O (R00674, EC 4.2.1.20). Catalysed by tryptophan synthase alpha chain: B8P98_16055; tryptophan synthase beta chain: trpB.
  Shikimate <=> 3-Dehydroshikimate. Shikimate + PQQ <=> 3-Dehydroshikimate + PQQH2 (R02415, EC 1.1.5.8). Catalysed by quinate dehydrogenase (quinone): B8P98_12730.
  Agmatine <=> Putrescine. Agmatine + H2O <=> Putrescine + Urea (R01157, EC 3.5.3.11). Catalysed by agmatinase: speB (B8P98_03990).
  Prephenate <=> 3-(4-Hydroxyphenyl)pyruvate. Prephenate + NAD+ <=> 3-(4-Hydroxyphenyl)pyruvate + CO2 + NADH + H+ (R01728, EC 1.3.1.12). Catalysed by chorismate mutase / prephenate dehydrogenase: tyrA.
  Isocitrate <=> Oxalosuccinate. Isocitrate + NADP+ <=> Oxalosuccinate + NADPH + H+ (R01899, EC 1.1.1.42). Catalysed by isocitrate dehydrogenase: B8P98_17500.
  Oxalosuccinate <=> 2-Oxoglutarate. Oxalosuccinate <=> 2-Oxoglutarate + CO2 (R00268, EC 1.1.1.42). Catalysed by isocitrate dehydrogenase: B8P98_17500.
  (S)-Malate <=> Oxaloacetate. (S)-Malate + Quinone <=> Oxaloacetate + Hydroquinone (R00361, EC 1.1.5.4). Catalysed by malate dehydrogenase (quinone): mqo (B8P98_08640), mqo (B8P98_14725).
  (S)-Malate <=> Fumarate. (S)-Malate <=> Fumarate + H2O (R01082, EC 4.2.1.2). Catalysed by fumarate hydratase D: B8P98_11740; fumarate hydratase, class I: B8P98_14765, B8P98_14940; fumarate hydratase, class II: fumC (B8P98_14935).
  D-Glucose 1-phosphate <=> alpha-D-Glucose 6-phosphate (R00959, EC 5.4.2.2). Catalysed by phosphoglucomutase: B8P98_20095.
  alpha-D-Glucose 6-phosphate <=> beta-D-Glucose 6-phosphate (R02739, EC 5.3.1.9). Catalysed by glucose-6-phosphate isomerase: B8P98_26145.
  beta-D-Glucose 6-phosphate <=> D-Glucono-1,5-lactone 6-phosphate. beta-D-Glucose 6-phosphate + NADP+ <=> D-Glucono-1,5-lactone 6-phosphate + NADPH + H+ (R02736, EC 1.1.1.363, 1.1.1.49). Catalysed by glucose-6-phosphate 1-dehydrogenase: zwf (B8P98_10490).
  6-Phospho-D-gluconate <=> D-Ribulose 5-phosphate. 6-Phospho-D-gluconate + NADP+ <=> D-Ribulose 5-phosphate + CO2 + NADPH + H+ (R01528, EC 1.1.1.44). Catalysed by 6-phosphogluconate dehydrogenase: B8P98_09350.
  6-Phospho-D-gluconate <=> D-Ribulose 5-phosphate. 6-Phospho-D-gluconate + NAD+ <=> D-Ribulose 5-phosphate + CO2 + NADH + H+ (R10221, EC 1.1.1.343). Catalysed by 6-phosphogluconate dehydrogenase: B8P98_09350.
  beta-D-Glucose 6-phosphate <=> D-Glucono-1,5-lactone 6-phosphate. beta-D-Glucose 6-phosphate + NAD+ <=> D-Glucono-1,5-lactone 6-phosphate + NADH + H+ (R10907, EC 1.1.1.363). Catalysed by glucose-6-phosphate 1-dehydrogenase: zwf.
  alpha-D-Glucose 6-phosphate <=> beta-D-Fructose 6-phosphate (R02740, EC 5.3.1.9). Catalysed by glucose-6-phosphate isomerase: B8P98_26145.
  alpha-D-Glucose 6-phosphate <=> D-Fructose 6-phosphate (R13199, EC 5.3.1.9). Catalysed by glucose-6-phosphate isomerase: B8P98_26145.
  D-Glucose 1-phosphate <=> D-Glucose 6-phosphate (R08639, EC 5.4.2.2). Catalysed by phosphoglucomutase: B8P98_20095.
  D-Glucose 6-phosphate <=> D-Glucose. ATP + D-Glucose <=> ADP + D-Glucose 6-phosphate (R00299, EC 2.7.1.2). Catalysed by glucokinase: B8P98_08030.
  D-Glucose 6-phosphate <=> D-Fructose 6-phosphate (R00771, EC 5.3.1.9). Catalysed by glucose-6-phosphate isomerase: B8P98_26145.
  Starch <=> D-Glucose 1-phosphate. Starch + Orthophosphate <=> Amylose + D-Glucose 1-phosphate (R02111, EC 2.4.1.1). Catalysed by 4-alpha-glucanotransferase: B8P98_01710; pullulanase: B8P98_22815.
  Starch <=> Maltose + Dextrin. Starch <=> Dextrin + Maltose (R02112, EC 3.2.1.1). Catalysed by alpha-amylase: B8P98_00975, B8P98_10220; maltose alpha-D-glucosyltransferase / alpha-amylase: B8P98_13330.
  Maltodextrin <=> Maltose. Maltodextrin + H2O <=> Maltose (R11262, EC 3.2.1.1). Catalysed by alpha-amylase: B8P98_00975, B8P98_10220; maltose alpha-D-glucosyltransferase / alpha-amylase: B8P98_13330.
  alpha,alpha-Trehalose <=> D-Glucose. alpha,alpha-Trehalose + H2O <=> 2 D-Glucose (R00010, EC 3.2.1.28). Catalysed by alpha,alpha-trehalase: treF (B8P98_01270), treA (B8P98_10855).
  O-Succinyl-L-homoserine <=> Succinate + L-Cystathionine. O-Succinyl-L-homoserine + L-Cysteine <=> L-Cystathionine + Succinate (R03260, EC 2.5.1.48). Catalysed by cystathionine gamma-synthase: B8P98_27160.
  Succinate <=> Succinyl-CoA. ATP + Succinate + CoA <=> ADP + Orthophosphate + Succinyl-CoA (R00405, EC 6.2.1.5). Catalysed by succinyl-CoA synthetase alpha subunit: B8P98_19965; succinyl-CoA synthetase beta subunit: B8P98_19970.
  Succinate <=> Fumarate. Quinone + Succinate <=> Hydroquinone + Fumarate (R02164, EC 1.3.5.1). Catalysed by succinate dehydrogenase flavoprotein subunit: B8P98_19990; succinate dehydrogenase iron-sulfur subunit: sdhB (B8P98_19985); succinate dehydrogenase cytochrome b subunit: sdhC (B8P98_20000); succinate dehydrogenase membrane anchor subunit: sdhD (B8P98_19995); succinate dehydrogenase flavoprotein subunit: B8P98_25415; succinate dehydrogenase iron-sulfur subunit: B8P98_25420; succinate dehydrogenase subunit C: B8P98_25425; succinate dehydrogenase subunit D: B8P98_25430.
  L-Threonine <=> 2-Oxobutanoate. L-Threonine <=> 2-Oxobutanoate + Ammonia (R00996, EC 4.3.1.19). Catalysed by threonine dehydratase: ilvA.
  Fe-coproporphyrin III <=> Coproporphyrin III. Fe-coproporphyrin III + 2 H+ <=> Coproporphyrin III + Fe2+ (R11329, EC 4.99.1.9). Catalysed by protoporphyrin/coproporphyrin ferrochelatase: B8P98_21260.
  Aminofructose 6-phosphate <=> Iminoerythrose 4-phosphate. Aminofructose 6-phosphate + D-Ribose 5-phosphate <=> Iminoerythrose 4-phosphate + Sedoheptulose 7-phosphate (R06590, EC 2.2.1.1). Catalysed by transketolase: tkt, B8P98_20725.
  Cadaverine <=> 5-Aminopentanal. Cadaverine + H2O + Oxygen <=> 5-Aminopentanal + Ammonia + Hydrogen peroxide (R06740, EC 1.4.3.21). Catalysed by primary-amine oxidase: B8P98_15285.
  AMP <=> ADP. ATP + AMP <=> 2 ADP (R00127, EC 2.7.4.3). Catalysed by adenylate kinase: B8P98_21265.
  IMP <=> 1-(5'-Phosphoribosyl)-5-formamido-4-imidazolecarboxamide. IMP + H2O <=> 1-(5'-Phosphoribosyl)-5-formamido-4-imidazolecarboxamide (R01127, EC 3.5.4.10). Catalysed by phosphoribosylaminoimidazolecarboxamide formyltransferase / IMP cyclohydrolase: purH (B8P98_26285).
  IMP <=> Xanthosine 5'-phosphate. IMP + NAD+ + H2O <=> Xanthosine 5'-phosphate + NADH + H+ (R01130, EC 1.1.1.205). Catalysed by IMP dehydrogenase: B8P98_07250.
  Xanthosine 5'-phosphate <=> Xanthine. Xanthosine 5'-phosphate + Diphosphate <=> Xanthine + 5-Phospho-alpha-D-ribose 1-diphosphate (R02142, EC 2.4.2.22, 2.4.2.8). Catalysed by hypoxanthine phosphoribosyltransferase: B8P98_12270, B8P98_22960; xanthine phosphoribosyltransferase: B8P98_22345.
  Xanthosine 5'-phosphate <=> Xanthosine. Xanthosine 5'-phosphate + H2O <=> Xanthosine + Orthophosphate (R02719, EC 3.1.3.5). Catalysed by 5'-nucleotidase: B8P98_20195; 5'/3'-nucleotidase: B8P98_05610; 5'-nucleotidase / UDP-sugar diphosphatase: ushA (B8P98_21240).
  Xanthosine <=> Xanthine. Xanthosine + Orthophosphate <=> Xanthine + alpha-D-Ribose 1-phosphate (R02297, EC 2.4.2.1). Catalysed by purine-nucleoside phosphorylase: deoD (B8P98_23910); purine/pyrimidine-nucleoside phosphorylase: B8P98_21890.
  L-Asparagine <=> L-Aspartate. ATP + L-Aspartate + Ammonia <=> AMP + Diphosphate + L-Asparagine (R00483, EC 6.3.1.1). Catalysed by aspartate--ammonia ligase: B8P98_27650.
  L-Asparagine <=> L-Aspartate. L-Asparagine + H2O <=> L-Aspartate + Ammonia (R00485, EC 3.5.1.1). Catalysed by L-asparaginase: B8P98_16325, B8P98_16550; L-asparaginase / beta-aspartyl-peptidase: B8P98_19305.
  Sulfate <=> Adenylyl sulfate. ATP + Sulfate <=> Diphosphate + Adenylyl sulfate (R00529, EC 2.7.7.4). Catalysed by sulfate adenylyltransferase subunit 1: B8P98_05575; sulfate adenylyltransferase subunit 2: B8P98_05570.
  L-Asparagine <=> L-Aspartate. ATP + L-Aspartate + L-Glutamine + H2O <=> AMP + Diphosphate + L-Asparagine + L-Glutamate (R00578, EC 6.3.5.4). Catalysed by asparagine synthase (glutamine-hydrolysing): asnB (B8P98_20200).
  Ethanol <=> Acetaldehyde. Ethanol + NAD+ <=> Acetaldehyde + NADH + H+ (R00754, EC 1.1.1.1). Catalysed by alcohol dehydrogenase: fucO (B8P98_27300); S-(hydroxymethyl)glutathione dehydrogenase / alcohol dehydrogenase: B8P98_12725; alcohol dehydrogenase: B8P98_07505; acetaldehyde dehydrogenase / alcohol dehydrogenase: B8P98_11405; alcohol dehydrogenase, propanol-preferring: B8P98_13245.
  5-Phosphoribosylamine <=> 5-Phospho-alpha-D-ribose 1-diphosphate. 5-Phosphoribosylamine + Diphosphate + L-Glutamate <=> L-Glutamine + 5-Phospho-alpha-D-ribose 1-diphosphate + H2O (R01072, EC 2.4.2.14). Catalysed by amidophosphoribosyltransferase: B8P98_08235.
  Phenyllactate <=> Phenylpyruvate. Phenyllactate + NAD+ <=> Phenylpyruvate + NADH + H+ (R01370, EC 1.1.1.237). Catalysed by hydroxycarboxylate dehydrogenase B: B8P98_11955.
  Phenyllactate <=> Phenylpyruvate. Phenyllactate + NADP+ <=> Phenylpyruvate + NADPH + H+ (R01371, EC 1.1.1.237). Catalysed by hydroxycarboxylate dehydrogenase B: B8P98_11955.
  alpha-D-Glucose <=> beta-D-Glucose (R01602, EC 5.1.3.3). Catalysed by aldose 1-epimerase: galM (B8P98_19825).
  beta-D-Glucose <=> beta-D-Glucose 6-phosphate. ATP + beta-D-Glucose <=> ADP + beta-D-Glucose 6-phosphate (R01600, EC 2.7.1.2). Catalysed by glucokinase: B8P98_08030.
  Apo-[acyl-carrier protein] <=> Acyl-carrier protein. CoA + Apo-[acyl-carrier protein] <=> Adenosine 3',5'-bisphosphate + Acyl-carrier protein (R01625, EC 2.7.8.7). Catalysed by holo-[acyl-carrier protein] synthase: acpS (B8P98_06950).
  alpha-D-Glucose <=> alpha-D-Glucose 6-phosphate. ATP + alpha-D-Glucose <=> ADP + alpha-D-Glucose 6-phosphate (R01786, EC 2.7.1.2). Catalysed by glucokinase: B8P98_08030.
  (S)-3-Hydroxybutanoyl-CoA <=> Acetoacetyl-CoA. (S)-3-Hydroxybutanoyl-CoA + NAD+ <=> Acetoacetyl-CoA + NADH + H+ (R01975, EC 1.1.1.35). Catalysed by 3-hydroxyacyl-CoA dehydrogenase / enoyl-CoA hydratase / 3-hydroxybutyryl-CoA epimerase: B8P98_08105; 3-hydroxyacyl-CoA dehydrogenase / enoyl-CoA hydratase / 3-hydroxybutyryl-CoA epimerase / enoyl-CoA isomerase: fadB (B8P98_26540).
  Prunasin <=> Mandelonitrile. Prunasin + H2O <=> Mandelonitrile + D-Glucose (R02558, EC 3.2.1.21). Catalysed by beta-glucosidase: B8P98_09035.
  (R,R)-Butane-2,3-diol <=> (R)-Acetoin. (R,R)-Butane-2,3-diol + NAD+ <=> (R)-Acetoin + NADH + H+ (R02946, EC 1.1.1.4). Catalysed by meso-butanediol dehydrogenase / (S,S)-butanediol dehydrogenase / diacetyl reductase: B8P98_12105.
  Prunasin <=> Amygdalin. Prunasin + D-Glucose <=> Amygdalin + H2O (R02985, EC 3.2.1.21). Catalysed by beta-glucosidase: B8P98_09035.
  (S)-3-Hydroxybutanoyl-CoA <=> Crotonoyl-CoA. (S)-3-Hydroxybutanoyl-CoA <=> Crotonoyl-CoA + H2O (R03026, EC 4.2.1.17). Catalysed by enoyl-CoA hydratase: B8P98_15245; 3-hydroxyacyl-CoA dehydrogenase / enoyl-CoA hydratase / 3-hydroxybutyryl-CoA epimerase: B8P98_08105; 3-hydroxyacyl-CoA dehydrogenase / enoyl-CoA hydratase / 3-hydroxybutyryl-CoA epimerase / enoyl-CoA isomerase: fadB.
  (R)-3-(4-Hydroxyphenyl)lactate <=> 3-(4-Hydroxyphenyl)pyruvate. (R)-3-(4-Hydroxyphenyl)lactate + NAD+ <=> 3-(4-Hydroxyphenyl)pyruvate + NADH + H+ (R03337, EC 1.1.1.237). Catalysed by hydroxycarboxylate dehydrogenase B: B8P98_11955.
  (R)-3-(4-Hydroxyphenyl)lactate <=> 3-(4-Hydroxyphenyl)pyruvate. (R)-3-(4-Hydroxyphenyl)lactate + NADP+ <=> 3-(4-Hydroxyphenyl)pyruvate + NADPH + H+ (R03339, EC 1.1.1.237). Catalysed by hydroxycarboxylate dehydrogenase B: B8P98_11955.
  (S,S)-Butane-2,3-diol <=> (S)-Acetoin. (S,S)-Butane-2,3-diol + NAD+ <=> (S)-Acetoin + NADH + H+ (R03707, EC 1.1.1.76). Catalysed by meso-butanediol dehydrogenase / (S,S)-butanediol dehydrogenase / diacetyl reductase: B8P98_12105.
  5-Phosphoribosylamine <=> 5'-Phosphoribosylglycinamide. ATP + 5-Phosphoribosylamine + Glycine <=> ADP + Orthophosphate + 5'-Phosphoribosylglycinamide (R04144, EC 6.3.4.13). Catalysed by phosphoribosylamine---glycine ligase: B8P98_26290.
  5'-Phosphoribosylglycinamide <=> 5'-Phosphoribosyl-N-formylglycinamide. 10-Formyltetrahydrofolate + 5'-Phosphoribosylglycinamide <=> Tetrahydrofolate + 5'-Phosphoribosyl-N-formylglycinamide (R04325, EC 2.1.2.2). Catalysed by phosphoribosylglycinamide formyltransferase 1: B8P98_07310.
  5'-Phosphoribosyl-N-formylglycinamide <=> 2-(Formamido)-N1-(5'-phosphoribosyl)acetamidine. ATP + 5'-Phosphoribosyl-N-formylglycinamide + L-Glutamine + H2O <=> ADP + Orthophosphate + 2-(Formamido)-N1-(5'-phosphoribosyl)acetamidine + L-Glutamate (R04463, EC 6.3.5.3). Catalysed by phosphoribosylformylglycinamidine synthase: B8P98_06995.
  2-(Formamido)-N1-(5'-phosphoribosyl)acetamidine <=> Aminoimidazole ribotide. ATP + 2-(Formamido)-N1-(5'-phosphoribosyl)acetamidine <=> ADP + Orthophosphate + Aminoimidazole ribotide (R04208, EC 6.3.3.1). Catalysed by phosphoribosylformylglycinamidine cyclo-ligase: B8P98_07315.
  Aminoimidazole ribotide <=> 5-Carboxyamino-1-(5-phospho-D-ribosyl)imidazole. ATP + Aminoimidazole ribotide + HCO3- <=> ADP + Orthophosphate + 5-Carboxyamino-1-(5-phospho-D-ribosyl)imidazole (R07404, EC 6.3.4.18). Catalysed by 5-(carboxyamino)imidazole ribonucleotide synthase: B8P98_21160.
  5-Carboxyamino-1-(5-phospho-D-ribosyl)imidazole <=> 1-(5-Phospho-D-ribosyl)-5-amino-4-imidazolecarboxylate (R07405, EC 5.4.99.18). Catalysed by 5-(carboxyamino)imidazole ribonucleotide mutase: purE (B8P98_21155).
  1-(5-Phospho-D-ribosyl)-5-amino-4-imidazolecarboxylate <=> 1-(5'-Phosphoribosyl)-5-amino-4-(N-succinocarboxamide)-imidazole. ATP + 1-(5-Phospho-D-ribosyl)-5-amino-4-imidazolecarboxylate + L-Aspartate <=> ADP + Orthophosphate + 1-(5'-Phosphoribosyl)-5-amino-4-(N-succinocarboxamide)-imidazole (R04591, EC 6.3.2.6). Catalysed by phosphoribosylaminoimidazole-succinocarboxamide synthase: B8P98_07385.
  1-(5'-Phosphoribosyl)-5-amino-4-(N-succinocarboxamide)-imidazole <=> 1-(5'-Phosphoribosyl)-5-amino-4-imidazolecarboxamide. 1-(5'-Phosphoribosyl)-5-amino-4-(N-succinocarboxamide)-imidazole <=> Fumarate + 1-(5'-Phosphoribosyl)-5-amino-4-imidazolecarboxamide (R04559, EC 4.3.2.2). Catalysed by adenylosuccinate lyase: B8P98_17525.
  1-(5'-Phosphoribosyl)-5-amino-4-imidazolecarboxamide <=> 1-(5'-Phosphoribosyl)-5-formamido-4-imidazolecarboxamide. 10-Formyltetrahydrofolate + 1-(5'-Phosphoribosyl)-5-amino-4-imidazolecarboxamide <=> Tetrahydrofolate + 1-(5'-Phosphoribosyl)-5-formamido-4-imidazolecarboxamide (R04560, EC 2.1.2.3). Catalysed by phosphoribosylaminoimidazolecarboxamide formyltransferase / IMP cyclohydrolase: purH.
  5'-Phosphoribosylglycinamide <=> 5'-Phosphoribosyl-N-formylglycinamide. Formate + ATP + 5'-Phosphoribosylglycinamide <=> ADP + Orthophosphate + 5'-Phosphoribosyl-N-formylglycinamide (R06974, EC 6.3.1.21). Catalysed by phosphoribosylglycinamide formyltransferase 2: B8P98_10505.
  (2S,3S)-3-Hydroxy-2-methylbutanoyl-CoA <=> 2-Methylacetoacetyl-CoA. (2S,3S)-3-Hydroxy-2-methylbutanoyl-CoA + NAD+ <=> 2-Methylacetoacetyl-CoA + NADH + H+ (R04203, EC 1.1.1.35). Catalysed by 3-hydroxyacyl-CoA dehydrogenase / enoyl-CoA hydratase / 3-hydroxybutyryl-CoA epimerase: B8P98_08105; 3-hydroxyacyl-CoA dehydrogenase / enoyl-CoA hydratase / 3-hydroxybutyryl-CoA epimerase / enoyl-CoA isomerase: fadB.
  (2S,3S)-3-Hydroxy-2-methylbutanoyl-CoA <=> 2-Methylbut-2-enoyl-CoA. (2S,3S)-3-Hydroxy-2-methylbutanoyl-CoA <=> 2-Methylbut-2-enoyl-CoA + H2O (R04204, EC 4.2.1.17). Catalysed by enoyl-CoA hydratase: B8P98_15245; 3-hydroxyacyl-CoA dehydrogenase / enoyl-CoA hydratase / 3-hydroxybutyryl-CoA epimerase: B8P98_08105; 3-hydroxyacyl-CoA dehydrogenase / enoyl-CoA hydratase / 3-hydroxybutyryl-CoA epimerase / enoyl-CoA isomerase: fadB.
  2-Octaprenyl-6-methoxy-1,4-benzoquinone <=> 2-Octaprenyl-3-methyl-6-methoxy-1,4-benzoquinone. 2-Octaprenyl-6-methoxy-1,4-benzoquinone + S-Adenosyl-L-methionine <=> 2-Octaprenyl-3-methyl-6-methoxy-1,4-benzoquinone + S-Adenosyl-L-homocysteine (R04990). Catalysed by demethylmenaquinone methyltransferase / 2-methoxy-6-polyprenyl-1,4-benzoquinol methylase: B8P98_26605.
  meso-2,3-Butanediol <=> (R)-Acetoin. meso-2,3-Butanediol + NAD+ <=> (R)-Acetoin + NADH + H+ (R10505, EC 1.1.1.-). Catalysed by meso-butanediol dehydrogenase / (S,S)-butanediol dehydrogenase / diacetyl reductase: B8P98_12105.
  UDP-glucose <=> D-Glucose 1-phosphate. UTP + D-Glucose 1-phosphate <=> Diphosphate + UDP-glucose (R00289, EC 2.7.7.9). Catalysed by UTP--glucose-1-phosphate uridylyltransferase: B8P98_09265, galU (B8P98_11390).
  D-Fructose <=> D-Fructose 6-phosphate. ATP + D-Fructose <=> ADP + D-Fructose 6-phosphate (R00760, EC 2.7.1.4). Catalysed by fructokinase: B8P98_05770, B8P98_21880.
  Enzyme N6-(dihydrolipoyl)lysine + NAD+ <=> Enzyme N6-(lipoyl)lysine + NADH + H+ (R07618, EC 1.8.1.4). Catalysed by dihydrolipoyl dehydrogenase: lpdA.
  Sinigrin-6-phosphate + H2O <=> Allyl isothiocyanate + Sulfate + D-Glucose 6-phosphate (R13792, EC 3.2.1.86). Catalysed by 6-phospho-beta-glucosidase: B8P98_04785, B8P98_05900, B8P98_07325, B8P98_12685.

[Other genes on the map]
  B8P98_17800: phosphate acetyltransferase PlsX [K03621; EC 2.3.1.274]

This pathway is Biosynthesis of secondary metabolites - Klebsiella quasivariicola.
KEGG pathway kqv01110

[Modules complete in this genome]
  Valine/isoleucine biosynthesis, pyruvate => valine / 2-oxobutanoate => isoleucine (M00019)
  Cysteine biosynthesis, serine => cysteine (M00021)
  Shikimate pathway, phosphoenolpyruvate + erythrose-4P => chorismate (M00022)
  Tryptophan biosynthesis, chorismate => tryptophan (M00023)
  Phenylalanine biosynthesis, chorismate => phenylpyruvate => phenylalanine (M00024)
  Riboflavin biosynthesis, plants and bacteria, GTP => riboflavin/FMN/FAD (M00125)
  Histidine biosynthesis, PRPP => histidine (M00026)
  Glyoxylate cycle (M00012)
  Menaquinone biosynthesis, chorismate (+ polyprenyl-PP) => menaquinol (M00116)
  Ubiquinone biosynthesis, prokaryotes, chorismate (+ polyprenyl-PP) => ubiquinol (M00117)
  Pantothenate biosynthesis, valine/L-aspartate => pantothenate (M00119)
  Heme biosynthesis, plants and bacteria, glutamate => heme (M00121)
  C5 isoprenoid biosynthesis, non-mevalonate pathway (M00096)
  Leucine biosynthesis, 2-oxoisovalerate => 2-oxoisocaproate (M00432)
  Siroheme biosynthesis, glutamyl-tRNA => siroheme (M00846)

[Related pathways]
  Glycolysis / Gluconeogenesis; Citrate cycle (TCA cycle); Pentose phosphate pathway; Ascorbate and aldarate metabolism; Ubiquinone and other terpenoid-quinone biosynthesis; Arginine biosynthesis; Purine metabolism; Alanine, aspartate and glutamate metabolism; Glycine, serine and threonine metabolism; Monobactam biosynthesis; Cysteine and methionine metabolism; Valine, leucine and isoleucine degradation; Valine, leucine and isoleucine biosynthesis; Lysine biosynthesis; Carbapenem biosynthesis; Histidine metabolism; Tryptophan metabolism; Phenylalanine, tyrosine and tryptophan biosynthesis; Novobiocin biosynthesis; Phosphonate and phosphinate metabolism; Cyanoamino acid metabolism; Starch and sucrose metabolism; Streptomycin biosynthesis; Polyketide sugar unit biosynthesis; Acarbose and validamycin biosynthesis; Glycerophospholipid metabolism; alpha-Linolenic acid metabolism; Glyoxylate and dicarboxylate metabolism; Butanoate metabolism; Riboflavin metabolism; Pantothenate and CoA biosynthesis; Porphyrin metabolism; Terpenoid backbone biosynthesis; Biosynthesis of various plant secondary metabolites; Biosynthesis of siderophore group nonribosomal peptides
